Biosynthesis of secondary metabolites - Bacteroides fragilis 638R (part 1 of 2)
KEGG pathway bfg01110
Organism: Bacteroides fragilis 638R (Prokaryotes > Bacteria > Bacteroidota > Bacteroides)
Derived from the reference map by orthology, which does not show that the pathway is active here.
Class: Pathway map

[Valine/isoleucine biosynthesis, pyruvate => valine / 2-oxobutanoate => isoleucine (module M00019, complete in this genome)]
1. Pyruvate <=> (S)-2-Acetolactate. (S)-2-Acetolactate + CO2 <=> 2 Pyruvate (R00226, EC 2.2.1.6). Catalysed by acetolactate synthase I/II/III large subunit: BF638R_2594, ilvB (BF638R_3577); acetolactate synthase I/III small subunit: BF638R_3576.
2. (S)-2-Acetolactate <=> 3-Hydroxy-3-methyl-2-oxobutanoic acid (R05071, EC 1.1.1.86). Catalysed by ketol-acid reductoisomerase: BF638R_3572.
3. 3-Hydroxy-3-methyl-2-oxobutanoic acid <=> (R)-2,3-Dihydroxy-3-methylbutanoate. (R)-2,3-Dihydroxy-3-methylbutanoate + NADP+ <=> 3-Hydroxy-3-methyl-2-oxobutanoic acid + NADPH + H+ (R04440, EC 1.1.1.86). Catalysed by ketol-acid reductoisomerase: BF638R_3572.
* Alternative to steps 2-3: (S)-2-Acetolactate => (R)-2,3-Dihydroxy-3-methylbutanoate. (R)-2,3-Dihydroxy-3-methylbutanoate + NADP+ <=> (S)-2-Acetolactate + NADPH + H+ (R04439, EC 1.1.1.86). Catalysed by ketol-acid reductoisomerase: BF638R_3572.
4. (R)-2,3-Dihydroxy-3-methylbutanoate <=> 3-Methyl-2-oxobutanoic acid. (R)-2,3-Dihydroxy-3-methylbutanoate <=> 3-Methyl-2-oxobutanoic acid + H2O (R04441, EC 4.2.1.9). Catalysed by dihydroxy-acid dehydratase: ilvD (BF638R_3578).
5. 3-Methyl-2-oxobutanoic acid <=> L-Valine. L-Valine + 2-Oxoglutarate <=> 3-Methyl-2-oxobutanoic acid + L-Glutamate (R01214, EC 2.6.1.42). Catalysed by branched-chain amino acid aminotransferase: BF638R_3846.
6. New starting compound: 2-Oxobutanoate <=> (S)-2-Aceto-2-hydroxybutanoate. Pyruvate + 2-Oxobutanoate <=> (S)-2-Aceto-2-hydroxybutanoate + CO2 (R08648, EC 2.2.1.6). Catalysed by acetolactate synthase I/II/III large subunit: BF638R_2594, ilvB; acetolactate synthase I/III small subunit: BF638R_3576.
7. (S)-2-Aceto-2-hydroxybutanoate <=> (R)-3-Hydroxy-3-methyl-2-oxopentanoate (R05069, EC 1.1.1.86). Catalysed by ketol-acid reductoisomerase: BF638R_3572.
8. (R)-3-Hydroxy-3-methyl-2-oxopentanoate <=> (R)-2,3-Dihydroxy-3-methylpentanoate. (R)-2,3-Dihydroxy-3-methylpentanoate + NADP+ <=> (R)-3-Hydroxy-3-methyl-2-oxopentanoate + NADPH + H+ (R05068, EC 1.1.1.86). Catalysed by ketol-acid reductoisomerase: BF638R_3572.
9. (R)-2,3-Dihydroxy-3-methylpentanoate <=> (S)-3-Methyl-2-oxopentanoic acid. (R)-2,3-Dihydroxy-3-methylpentanoate <=> (S)-3-Methyl-2-oxopentanoic acid + H2O (R05070, EC 4.2.1.9). Catalysed by dihydroxy-acid dehydratase: ilvD.
10. (S)-3-Methyl-2-oxopentanoic acid <=> L-Isoleucine. L-Isoleucine + 2-Oxoglutarate <=> (S)-3-Methyl-2-oxopentanoic acid + L-Glutamate (R02199, EC 2.6.1.42). Catalysed by branched-chain amino acid aminotransferase: BF638R_3846.

[Histidine biosynthesis, PRPP => histidine (module M00026, complete in this genome)]
1. 5-Phospho-alpha-D-ribose 1-diphosphate <=> 1-(5-Phospho-D-ribosyl)-ATP. 1-(5-Phospho-D-ribosyl)-ATP + Diphosphate <=> ATP + 5-Phospho-alpha-D-ribose 1-diphosphate (R01071, EC 2.4.2.17). Catalysed by ATP phosphoribosyltransferase: hisG (BF638R_3037).
2. 1-(5-Phospho-D-ribosyl)-ATP <=> Phosphoribosyl-AMP. 1-(5-Phospho-D-ribosyl)-ATP + H2O <=> Phosphoribosyl-AMP + Diphosphate (R04035, EC 3.6.1.31). Catalysed by phosphoribosyl-AMP cyclohydrolase / phosphoribosyl-ATP pyrophosphohydrolase: hisI (BF638R_2896).
3. Phosphoribosyl-AMP <=> 5-(5-Phospho-D-ribosylaminoformimino)-1-(5-phosphoribosyl)-imidazole-4-carboxamide. Phosphoribosyl-AMP + H2O <=> 5-(5-Phospho-D-ribosylaminoformimino)-1-(5-phosphoribosyl)-imidazole-4-carboxamide (R04037, EC 3.5.4.19). Catalysed by phosphoribosyl-AMP cyclohydrolase / phosphoribosyl-ATP pyrophosphohydrolase: hisI.
4. 5-(5-Phospho-D-ribosylaminoformimino)-1-(5-phosphoribosyl)-imidazole-4-carboxamide <=> N-(5'-Phospho-D-1'-ribulosylformimino)-5-amino-1-(5''-phospho-D-ribosyl)-4-imidazolecarboxamide (R04640, EC 5.3.1.16). Catalysed by phosphoribosylformimino-5-aminoimidazole carboxamide ribotide isomerase: hisA (BF638R_2898).
5. N-(5'-Phospho-D-1'-ribulosylformimino)-5-amino-1-(5''-phospho-D-ribosyl)-4-imidazolecarboxamide <=> D-erythro-1-(Imidazol-4-yl)glycerol 3-phosphate. N-(5'-Phospho-D-1'-ribulosylformimino)-5-amino-1-(5''-phospho-D-ribosyl)-4-imidazolecarboxamide + L-Glutamine <=> D-erythro-1-(Imidazol-4-yl)glycerol 3-phosphate + 1-(5'-Phosphoribosyl)-5-amino-4-imidazolecarboxamide + L-Glutamate (R04558, EC 4.3.2.10). Catalysed by imidazole glycerol-phosphate synthase subunit HisF: hisF (BF638R_2897); imidazole glycerol-phosphate synthase subunit HisH: hisH (BF638R_2899).
6. D-erythro-1-(Imidazol-4-yl)glycerol 3-phosphate <=> 3-(Imidazol-4-yl)-2-oxopropyl phosphate. D-erythro-1-(Imidazol-4-yl)glycerol 3-phosphate <=> 3-(Imidazol-4-yl)-2-oxopropyl phosphate + H2O (R03457, EC 4.2.1.19). Catalysed by imidazoleglycerol-phosphate dehydratase / histidinol-phosphatase: hisB (BF638R_3034).
7. 3-(Imidazol-4-yl)-2-oxopropyl phosphate <=> L-Histidinol phosphate. L-Histidinol phosphate + 2-Oxoglutarate <=> 3-(Imidazol-4-yl)-2-oxopropyl phosphate + L-Glutamate (R03243, EC 2.6.1.9). Catalysed by histidinol-phosphate aminotransferase: BF638R_3035.
8. L-Histidinol phosphate <=> L-Histidinol. L-Histidinol phosphate + H2O <=> L-Histidinol + Orthophosphate (R03013, EC 3.1.3.15). Catalysed by imidazoleglycerol-phosphate dehydratase / histidinol-phosphatase: hisB; histidinol-phosphatase (PHP family): hisK (BF638R_0939), BF638R_1596.
9. L-Histidinol <=> L-Histidinal. L-Histidinol + NAD+ <=> L-Histidinal + NADH + H+ (R03012, EC 1.1.1.23). Catalysed by histidinol dehydrogenase: hisD (BF638R_3036).
10. L-Histidinal <=> L-Histidine. L-Histidinal + H2O + NAD+ <=> L-Histidine + NADH + H+ (R01163, EC 1.1.1.23). Catalysed by histidinol dehydrogenase: hisD.

[Lysine biosynthesis, DAP aminotransferase pathway, aspartate => lysine (module M00527, complete in this genome)]
1. L-Aspartate <=> 4-Phospho-L-aspartate. ATP + L-Aspartate <=> ADP + 4-Phospho-L-aspartate (R00480, EC 2.7.2.4). Catalysed by aspartate kinase: lysC (BF638R_0573), BF638R_2894; bifunctional aspartokinase / homoserine dehydrogenase 1: thrA (BF638R_0605).
2. 4-Phospho-L-aspartate <=> L-Aspartate 4-semialdehyde. L-Aspartate 4-semialdehyde + Orthophosphate + NADP+ <=> 4-Phospho-L-aspartate + NADPH + H+ (R02291, EC 1.2.1.11). Catalysed by aspartate-semialdehyde dehydrogenase: asd (BF638R_0450).
3. L-Aspartate 4-semialdehyde <=> (2S,4S)-4-Hydroxy-2,3,4,5-tetrahydrodipicolinate. L-Aspartate 4-semialdehyde + Pyruvate <=> (2S,4S)-4-Hydroxy-2,3,4,5-tetrahydrodipicolinate + H2O (R10147, EC 4.3.3.7). Catalysed by 4-hydroxy-tetrahydrodipicolinate synthase: dapA2 (BF638R_2446).
4. (2S,4S)-4-Hydroxy-2,3,4,5-tetrahydrodipicolinate <=> 2,3,4,5-Tetrahydrodipicolinate. 2,3,4,5-Tetrahydrodipicolinate + NAD+ + H2O <=> (2S,4S)-4-Hydroxy-2,3,4,5-tetrahydrodipicolinate + NADH + H+ (R04198, EC 1.17.1.8). Catalysed by 4-hydroxy-tetrahydrodipicolinate reductase: BF638R_0134. Alternatively: 2,3,4,5-Tetrahydrodipicolinate + NADP+ + H2O <=> (2S,4S)-4-Hydroxy-2,3,4,5-tetrahydrodipicolinate + NADPH + H+ (R04199, EC 1.17.1.8). Catalysed by 4-hydroxy-tetrahydrodipicolinate reductase: BF638R_0134.
5. 2,3,4,5-Tetrahydrodipicolinate <=> LL-2,6-Diaminoheptanedioate. LL-2,6-Diaminoheptanedioate + 2-Oxoglutarate <=> 2,3,4,5-Tetrahydrodipicolinate + L-Glutamate + H2O (R07613, EC 2.6.1.83). Catalysed by LL-diaminopimelate aminotransferase: BF638R_2671, BF638R_3791.
6. LL-2,6-Diaminoheptanedioate <=> meso-2,6-Diaminoheptanedioate (R02735, EC 5.1.1.7). Catalysed by diaminopimelate epimerase: dapF (BF638R_2670).
7. meso-2,6-Diaminoheptanedioate <=> L-Lysine. meso-2,6-Diaminoheptanedioate <=> L-Lysine + CO2 (R00451, EC 4.1.1.20). Catalysed by diaminopimelate decarboxylase: BF638R_2893.

[Tryptophan biosynthesis, chorismate => tryptophan (module M00023, complete in this genome)]
1. Chorismate <=> Anthranilate. Chorismate + Ammonia <=> Anthranilate + Pyruvate + H2O (R00985, EC 4.1.3.27). Catalysed by anthranilate synthase component I: trpE (BF638R_2679); anthranilate synthase component II: trpG (BF638R_2680). Alternatively: Chorismate + L-Glutamine <=> Anthranilate + Pyruvate + L-Glutamate (R00986, EC 4.1.3.27). Catalysed by anthranilate synthase component I: trpE; anthranilate synthase component II: trpG.
2. Anthranilate <=> N-(5-Phospho-D-ribosyl)anthranilate. N-(5-Phospho-D-ribosyl)anthranilate + Diphosphate <=> Anthranilate + 5-Phospho-alpha-D-ribose 1-diphosphate (R01073, EC 2.4.2.18). Catalysed by anthranilate phosphoribosyltransferase: trpD (BF638R_2681).
3. N-(5-Phospho-D-ribosyl)anthranilate <=> 1-(2-Carboxyphenylamino)-1-deoxy-D-ribulose 5-phosphate (R03509, EC 5.3.1.24). Catalysed by phosphoribosylanthranilate isomerase: trpF (BF638R_2683).
4. 1-(2-Carboxyphenylamino)-1-deoxy-D-ribulose 5-phosphate <=> Indoleglycerol phosphate. 1-(2-Carboxyphenylamino)-1-deoxy-D-ribulose 5-phosphate <=> Indoleglycerol phosphate + CO2 + H2O (R03508, EC 4.1.1.48). Catalysed by indole-3-glycerol phosphate synthase: trpC (BF638R_2682).
5. Indoleglycerol phosphate <=> L-Tryptophan. L-Serine + Indoleglycerol phosphate <=> L-Tryptophan + D-Glyceraldehyde 3-phosphate + H2O (R02722, EC 4.2.1.20). Catalysed by tryptophan synthase alpha chain: trpA (BF638R_2684); tryptophan synthase beta chain: trpB (BF638R_2678); tryptophan synthase beta chain: trpB (BF638R_1259).

[Pantothenate biosynthesis, valine/L-aspartate => pantothenate (module M00119, complete in this genome)]
1. L-Valine <=> 3-Methyl-2-oxobutanoic acid. Reaction R01214 (BF638R_3846), as in step 5 of module M00019.
2. 3-Methyl-2-oxobutanoic acid <=> 2-Dehydropantoate. 5,10-Methylenetetrahydrofolate + 3-Methyl-2-oxobutanoic acid + H2O <=> Tetrahydrofolate + 2-Dehydropantoate (R01226, EC 2.1.2.11). Catalysed by 3-methyl-2-oxobutanoate hydroxymethyltransferase: panB (BF638R_2278).
3. 2-Dehydropantoate <=> (R)-Pantoate. (R)-Pantoate + NADP+ <=> 2-Dehydropantoate + NADPH + H+ (R02472, EC 1.1.1.169). Catalysed by 2-dehydropantoate 2-reductase: BF638R_4527.
4. New starting compound: L-Aspartate <=> beta-Alanine. L-Aspartate <=> beta-Alanine + CO2 (R00489, EC 4.1.1.11, 4.1.1.15). Catalysed by aspartate 1-decarboxylase: panD (BF638R_0986); glutamate decarboxylase: gadB (BF638R_0459).
5. (R)-Pantoate + beta-Alanine <=> Pantothenate. ATP + (R)-Pantoate + beta-Alanine <=> AMP + Diphosphate + Pantothenate (R02473, EC 6.3.2.1). Catalysed by pantoate--beta-alanine ligase: panC (BF638R_0985).

[Leucine biosynthesis, 2-oxoisovalerate => 2-oxoisocaproate (module M00432, complete in this genome)]
1. 3-Methyl-2-oxobutanoic acid + Acetyl-CoA <=> alpha-Isopropylmalate. alpha-Isopropylmalate + CoA <=> Acetyl-CoA + 3-Methyl-2-oxobutanoic acid + H2O (R01213, EC 2.3.3.13). Catalysed by 2-isopropylmalate synthase: leuA (BF638R_3302).
2. alpha-Isopropylmalate <=> (2R,3S)-3-Isopropylmalate. alpha-Isopropylmalate <=> 2-Isopropylmaleate + H2O (R03968, EC 4.2.1.33). Catalysed by 3-isopropylmalate/(R)-2-methylmalate dehydratase large subunit: leuC (BF638R_3301); 3-isopropylmalate/(R)-2-methylmalate dehydratase small subunit: leuD (BF638R_3300). Then: (2R,3S)-3-Isopropylmalate <=> 2-Isopropylmaleate + H2O (R04001, EC 4.2.1.33). Catalysed by 3-isopropylmalate/(R)-2-methylmalate dehydratase large subunit: leuC; 3-isopropylmalate/(R)-2-methylmalate dehydratase small subunit: leuD.
3. (2R,3S)-3-Isopropylmalate => 4-Methyl-2-oxopentanoate. (2R,3S)-3-Isopropylmalate + NAD+ <=> (2S)-2-Isopropyl-3-oxosuccinate + NADH + H+ (R04426, EC 1.1.1.85). Catalysed by 3-isopropylmalate dehydrogenase: leuB (BF638R_3298). Then: 4-Methyl-2-oxopentanoate + CO2 <=> (2S)-2-Isopropyl-3-oxosuccinate (R01652). Non-enzymatic.

[dTDP-L-Rha biosynthesis, Glc-1P => dTDP-L-Rha (module M00793, complete in this genome)]
1. D-Glucose 1-phosphate <=> dTDP-glucose. dTTP + D-Glucose 1-phosphate <=> Diphosphate + dTDP-glucose (R02328, EC 2.7.7.24). Catalysed by glucose-1-phosphate thymidylyltransferase: BF638R_1076, BF638R_1454, BF638R_1539, BF638R_1864, BF638R_3474, rffH2 (BF638R_3529).
2. dTDP-glucose <=> dTDP-4-oxo-6-deoxy-D-glucose. dTDP-glucose <=> dTDP-4-oxo-6-deoxy-D-glucose + H2O (R06513, EC 4.2.1.46). Catalysed by dTDP-glucose 4,6-dehydratase: rffG (BF638R_3528).
3. dTDP-4-oxo-6-deoxy-D-glucose <=> dTDP-4-dehydro-beta-L-rhamnose (R06514, EC 5.1.3.13). Catalysed by dTDP-4-dehydrorhamnose 3,5-epimerase: BF638R_0781, BF638R_1545, rfbC2 (BF638R_2397), BF638R_3473.
4. dTDP-4-dehydro-beta-L-rhamnose <=> dTDP-L-rhamnose. dTDP-L-rhamnose + NADP+ <=> dTDP-4-dehydro-beta-L-rhamnose + NADPH + H+ (R02777, EC 1.1.1.133). Catalysed by dTDP-4-dehydrorhamnose reductase: rmlD (BF638R_1311), BF638R_1880, BF638R_2307, BF638R_3753.

[Cysteine biosynthesis, serine => cysteine (module M00021, complete in this genome)]
1. L-Serine <=> O-Acetyl-L-serine. L-Serine + Acetyl-CoA <=> O-Acetyl-L-serine + CoA (R00586, EC 2.3.1.30). Catalysed by serine O-acetyltransferase: BF638R_0086, BF638R_2810.
2. O-Acetyl-L-serine + Hydrogen sulfide <=> L-Cysteine. O-Acetyl-L-serine + Hydrogen sulfide <=> L-Cysteine + Acetate (R00897, EC 2.5.1.47). Catalysed by cysteine synthase: BF638R_3285, cysK (BF638R_4523).

[Riboflavin biosynthesis, plants and bacteria, GTP => riboflavin/FMN/FAD (module M00125, partly present)]
1. GTP <=> 2,5-Diamino-6-(5-phospho-D-ribosylamino)pyrimidin-4(3H)-one. GTP + 4 H2O <=> Formate + 2,5-Diamino-6-(5-phospho-D-ribosylamino)pyrimidin-4(3H)-one + 2 Orthophosphate (R00425, EC 3.5.4.25). Catalysed by 3,4-dihydroxy 2-butanone 4-phosphate synthase / GTP cyclohydrolase II: ribA (BF638R_0593).
2. 2,5-Diamino-6-(5-phospho-D-ribosylamino)pyrimidin-4(3H)-one <=> 5-Amino-6-(5'-phosphoribosylamino)uracil. 2,5-Diamino-6-(5-phospho-D-ribosylamino)pyrimidin-4(3H)-one + H2O <=> 5-Amino-6-(5'-phosphoribosylamino)uracil + Ammonia (R03459, EC 3.5.4.26). Catalysed by diaminohydroxyphosphoribosylaminopyrimidine deaminase / 5-amino-6-(5-phosphoribosylamino)uracil reductase: ribD (BF638R_0516).
3. 5-Amino-6-(5'-phosphoribosylamino)uracil <=> 5-Amino-6-(5'-phospho-D-ribitylamino)uracil. 5-Amino-6-(5'-phospho-D-ribitylamino)uracil + NADP+ <=> 5-Amino-6-(5'-phosphoribosylamino)uracil + NADPH + H+ (R03458, EC 1.1.1.193). Catalysed by diaminohydroxyphosphoribosylaminopyrimidine deaminase / 5-amino-6-(5-phosphoribosylamino)uracil reductase: ribD.
4. 5-Amino-6-(5'-phospho-D-ribitylamino)uracil <=> 5-Amino-6-(1-D-ribitylamino)uracil. Reaction R07280. No gene is listed for this step.
5. New starting compound: D-Ribulose 5-phosphate <=> L-3,4-Dihydroxybutan-2-one 4-phosphate. D-Ribulose 5-phosphate <=> L-3,4-Dihydroxybutan-2-one 4-phosphate + Formate (R07281, EC 4.1.99.12). Catalysed by 3,4-dihydroxy 2-butanone 4-phosphate synthase / GTP cyclohydrolase II: ribA.
6. 5-Amino-6-(1-D-ribitylamino)uracil + L-3,4-Dihydroxybutan-2-one 4-phosphate <=> 6,7-Dimethyl-8-(D-ribityl)lumazine. 5-Amino-6-(1-D-ribitylamino)uracil + L-3,4-Dihydroxybutan-2-one 4-phosphate <=> 6,7-Dimethyl-8-(D-ribityl)lumazine + 2 H2O + Orthophosphate (R04457, EC 2.5.1.78). Catalysed by 6,7-dimethyl-8-ribityllumazine synthase: ribH (BF638R_0935).
7. 6,7-Dimethyl-8-(D-ribityl)lumazine <=> Riboflavin. 2 6,7-Dimethyl-8-(D-ribityl)lumazine <=> Riboflavin + 5-Amino-6-(1-D-ribitylamino)uracil (R00066, EC 2.5.1.9). Catalysed by riboflavin synthase: ribE (BF638R_2776).
8. Riboflavin <=> FMN. ATP + Riboflavin <=> ADP + FMN (R00549, EC 2.7.1.26). Catalysed by riboflavin kinase / FMN adenylyltransferase: BF638R_4227.
9. FMN <=> FAD. ATP + FMN <=> Diphosphate + FAD (R00161, EC 2.7.7.2). Catalysed by riboflavin kinase / FMN adenylyltransferase: BF638R_4227.

[C5 isoprenoid biosynthesis, non-mevalonate pathway (module M00096, partly present)]
1. D-Glyceraldehyde 3-phosphate + Pyruvate <=> 1-Deoxy-D-xylulose 5-phosphate. Pyruvate + D-Glyceraldehyde 3-phosphate <=> 1-Deoxy-D-xylulose 5-phosphate + CO2 (R05636, EC 2.2.1.7). Catalysed by 1-deoxy-D-xylulose-5-phosphate synthase: dxs (BF638R_0854), BF638R_4171.
2. 1-Deoxy-D-xylulose 5-phosphate <=> 2-C-Methyl-D-erythritol 4-phosphate. 2-C-Methyl-D-erythritol 4-phosphate + NADP+ <=> 1-Deoxy-D-xylulose 5-phosphate + NADPH + H+ (R05688, EC 1.1.1.267). Catalysed by 1-deoxy-D-xylulose-5-phosphate reductoisomerase: BF638R_3515.
3. 2-C-Methyl-D-erythritol 4-phosphate <=> 4-(Cytidine 5'-diphospho)-2-C-methyl-D-erythritol. 2-C-Methyl-D-erythritol 4-phosphate + CTP <=> 4-(Cytidine 5'-diphospho)-2-C-methyl-D-erythritol + Diphosphate (R05633, EC 2.7.7.60). Catalysed by 2-C-methyl-D-erythritol 4-phosphate cytidylyltransferase: BF638R_3810.
4. 4-(Cytidine 5'-diphospho)-2-C-methyl-D-erythritol <=> 2-Phospho-4-(cytidine 5'-diphospho)-2-C-methyl-D-erythritol. 4-(Cytidine 5'-diphospho)-2-C-methyl-D-erythritol + ATP <=> 2-Phospho-4-(cytidine 5'-diphospho)-2-C-methyl-D-erythritol + ADP (R05634, EC 2.7.1.148). Catalysed by 4-diphosphocytidyl-2-C-methyl-D-erythritol kinase: BF638R_2604.
5. 2-Phospho-4-(cytidine 5'-diphospho)-2-C-methyl-D-erythritol <=> 2-C-Methyl-D-erythritol 2,4-cyclodiphosphate. 2-Phospho-4-(cytidine 5'-diphospho)-2-C-methyl-D-erythritol <=> 2-C-Methyl-D-erythritol 2,4-cyclodiphosphate + CMP (R05637, EC 4.6.1.12). Catalysed by 2-C-methyl-D-erythritol 2,4-cyclodiphosphate synthase: BF638R_3855.
6. 2-C-Methyl-D-erythritol 2,4-cyclodiphosphate <=> 1-Hydroxy-2-methyl-2-butenyl 4-diphosphate. 2-C-Methyl-D-erythritol 2,4-cyclodiphosphate + 2 Reduced ferredoxin <=> 1-Hydroxy-2-methyl-2-butenyl 4-diphosphate + H2O + 2 Oxidized ferredoxin (R08689, EC 1.17.7.1). Catalysed by (E)-4-hydroxy-3-methylbut-2-enyl-diphosphate synthase: BF638R_4246. Alternatively: 1-Hydroxy-2-methyl-2-butenyl 4-diphosphate + H2O + Oxidized flavodoxin <=> 2-C-Methyl-D-erythritol 2,4-cyclodiphosphate + Reduced flavodoxin (R10859, EC 1.17.7.3). Catalysed by (E)-4-hydroxy-3-methylbut-2-enyl-diphosphate synthase: BF638R_4246.
7. 1-Hydroxy-2-methyl-2-butenyl 4-diphosphate <=> Isopentenyl diphosphate. 1-Hydroxy-2-methyl-2-butenyl 4-diphosphate + 2 Reduced ferredoxin + 2 H+ <=> Isopentenyl diphosphate + 2 Oxidized ferredoxin + H2O (R05884, EC 1.17.7.4). Catalysed by 4-hydroxy-3-methylbut-2-en-1-yl diphosphate reductase: BF638R_3562.
8. Isopentenyl diphosphate <=> Dimethylallyl diphosphate. Reaction R01123. No gene is listed for this step.

[Menaquinone biosynthesis, chorismate (+ polyprenyl-PP) => menaquinol (module M00116, partly present)]
1. Chorismate <=> Isochorismate (R01717, EC 5.4.4.2). Catalysed by isochorismate synthase: BF638R_1315.
2. Isochorismate <=> 2-Succinyl-5-enolpyruvyl-6-hydroxy-3-cyclohexene-1-carboxylate. Isochorismate + 2-Oxoglutarate <=> 2-Succinyl-5-enolpyruvyl-6-hydroxy-3-cyclohexene-1-carboxylate + CO2 (R08165, EC 2.2.1.9). Catalysed by 2-succinyl-5-enolpyruvyl-6-hydroxy-3-cyclohexene-1-carboxylate synthase: menD (BF638R_1316).
3. 2-Succinyl-5-enolpyruvyl-6-hydroxy-3-cyclohexene-1-carboxylate <=> (1R,6R)-6-Hydroxy-2-succinylcyclohexa-2,4-diene-1-carboxylate. Reaction R08166. No gene is listed for this step.
4. (1R,6R)-6-Hydroxy-2-succinylcyclohexa-2,4-diene-1-carboxylate <=> 2-Succinylbenzoate. Reaction R04031. No gene is listed for this step.
5. 2-Succinylbenzoate <=> 2-Succinylbenzoyl-CoA. ATP + 2-Succinylbenzoate + CoA <=> AMP + Diphosphate + 2-Succinylbenzoyl-CoA (R04030, EC 6.2.1.26). Catalysed by o-succinylbenzoate---CoA ligase: menE (BF638R_1320).
6. 2-Succinylbenzoyl-CoA <=> 1,4-Dihydroxy-2-naphthoyl-CoA. 2-Succinylbenzoyl-CoA <=> 1,4-Dihydroxy-2-naphthoyl-CoA + H2O (R07263, EC 4.1.3.36). Catalysed by naphthoate synthase: menB (BF638R_1318).
7. 1,4-Dihydroxy-2-naphthoyl-CoA <=> 1,4-Dihydroxy-2-naphthoate. Reaction R07262. No gene is listed for this step.
8. 1,4-Dihydroxy-2-naphthoate + all-trans-Polyprenyl diphosphate <=> Demethylmenaquinol. all-trans-Polyprenyl diphosphate + 1,4-Dihydroxy-2-naphthoate <=> Demethylmenaquinol + Diphosphate + CO2 (R10757, EC 2.5.1.74). Catalysed by 1,4-dihydroxy-2-naphthoate polyprenyltransferase: BF638R_3527.
9. Demethylmenaquinol <=> Menaquinol. Demethylmenaquinol + S-Adenosyl-L-methionine <=> Menaquinol + S-Adenosyl-L-homocysteine (R09736, EC 2.1.1.163). Catalysed by demethylmenaquinone methyltransferase / 2-methoxy-6-polyprenyl-1,4-benzoquinol methylase: ubiE (BF638R_0897).

[Heme biosynthesis, plants and bacteria, glutamate => heme (module M00121, partly present)]
1. L-Glutamate <=> L-Glutamyl-tRNA(Glu). tRNA(Glu) + L-Glutamate + ATP <=> L-Glutamyl-tRNA(Glu) + Diphosphate + AMP (R05578, EC 6.1.1.17, 6.1.1.24). Catalysed by glutamyl-tRNA synthetase: gltX (BF638R_4067).
2. L-Glutamyl-tRNA(Glu) <=> (S)-4-Amino-5-oxopentanoate. Reaction R04109. No gene is listed for this step.
3. (S)-4-Amino-5-oxopentanoate <=> 5-Aminolevulinate. 5-Aminolevulinate <=> (S)-4-Amino-5-oxopentanoate (R02272, EC 5.4.3.8). Catalysed by glutamate-1-semialdehyde 2,1-aminomutase: BF638R_3764.
4. 5-Aminolevulinate <=> Porphobilinogen. Reaction R00036. No gene is listed for this step.
5. Porphobilinogen <=> Hydroxymethylbilane. Reaction R00084. No gene is listed for this step.
6. Hydroxymethylbilane <=> Uroporphyrinogen III. Hydroxymethylbilane <=> Uroporphyrinogen III + H2O (R03165, EC 4.2.1.75). Catalysed by uroporphyrinogen-III synthase: BF638R_0061.
7. Uroporphyrinogen III <=> Coproporphyrinogen III. Uroporphyrinogen III <=> Coproporphyrinogen III + 4 CO2 (R03197, EC 4.1.1.37). Catalysed by uroporphyrinogen decarboxylase: BF638R_2911.
8. Coproporphyrinogen III <=> Protoporphyrinogen IX. Coproporphyrinogen III + 2 S-Adenosyl-L-methionine <=> Protoporphyrinogen IX + 2 CO2 + 2 L-Methionine + 2 5'-Deoxyadenosine (R06895, EC 1.3.98.3). Catalysed by oxygen-independent coproporphyrinogen III oxidase: BF638R_1914, hemN (BF638R_1953).
9. Protoporphyrinogen IX <=> Protoporphyrin. Protoporphyrinogen IX + 3 Oxygen <=> Protoporphyrin + 3 Hydrogen peroxide (R03222, EC 1.3.3.4). Catalysed by protoporphyrinogen/coproporphyrinogen III oxidase: BF638R_1952.
10. Protoporphyrin <=> Heme. Reaction R00310. No gene is listed for this step.

[Shikimate pathway, phosphoenolpyruvate + erythrose-4P => chorismate (module M00022, partly present)]
1. Phosphoenolpyruvate + D-Erythrose 4-phosphate <=> 2-Dehydro-3-deoxy-D-arabino-heptonate 7-phosphate. Reaction R01826. No gene is listed for this step.
2. 2-Dehydro-3-deoxy-D-arabino-heptonate 7-phosphate <=> 3-Dehydroquinate. 2-Dehydro-3-deoxy-D-arabino-heptonate 7-phosphate <=> 3-Dehydroquinate + Orthophosphate (R03083, EC 4.2.3.4). Catalysed by 3-dehydroquinate synthase: aroB (BF638R_0714).
3. 3-Dehydroquinate <=> 3-Dehydroshikimate. 3-Dehydroquinate <=> 3-Dehydroshikimate + H2O (R03084, EC 4.2.1.10). Catalysed by 3-dehydroquinate dehydratase II: aroQ (BF638R_4360).
4. 3-Dehydroshikimate <=> Shikimate. Reaction R02413. No gene is listed for this step.
5. Shikimate <=> Shikimate 3-phosphate. ATP + Shikimate <=> ADP + Shikimate 3-phosphate (R02412, EC 2.7.1.71). Catalysed by shikimate kinase: BF638R_0184.
6. Shikimate 3-phosphate <=> 5-O-(1-Carboxyvinyl)-3-phosphoshikimate. Phosphoenolpyruvate + Shikimate 3-phosphate <=> Orthophosphate + 5-O-(1-Carboxyvinyl)-3-phosphoshikimate (R03460, EC 2.5.1.19). Catalysed by 3-phosphoshikimate 1-carboxyvinyltransferase: aroA (BF638R_0708).
7. 5-O-(1-Carboxyvinyl)-3-phosphoshikimate <=> Chorismate. 5-O-(1-Carboxyvinyl)-3-phosphoshikimate <=> Chorismate + Orthophosphate (R01714, EC 4.2.3.5). Catalysed by chorismate synthase: aroC (BF638R_3607).

[Threonine biosynthesis, aspartate => homoserine => threonine (module M00018, partly present)]
1. L-Aspartate <=> 4-Phospho-L-aspartate. Reaction R00480 (lysC, BF638R_2894, thrA), as in step 1 of module M00527.
2. 4-Phospho-L-aspartate <=> L-Aspartate 4-semialdehyde. Reaction R02291 (asd), as in step 2 of module M00527.
3. L-Aspartate 4-semialdehyde <=> L-Homoserine. L-Homoserine + NAD+ <=> L-Aspartate 4-semialdehyde + NADH + H+ (R01773, EC 1.1.1.3). Catalysed by bifunctional aspartokinase / homoserine dehydrogenase 1: thrA. Alternatively: L-Homoserine + NADP+ <=> L-Aspartate 4-semialdehyde + NADPH + H+ (R01775, EC 1.1.1.3). Catalysed by bifunctional aspartokinase / homoserine dehydrogenase 1: thrA.
4. L-Homoserine <=> O-Phospho-L-homoserine. Reaction R01771. No gene is listed for this step.
5. O-Phospho-L-homoserine <=> L-Threonine. O-Phospho-L-homoserine + H2O <=> L-Threonine + Orthophosphate (R01466, EC 4.2.3.1). Catalysed by threonine synthase: thrC (BF638R_0607).

[Glyoxylate cycle (module M00012, partly present)]
1. Acetyl-CoA + Oxaloacetate <=> Citrate. Citrate + CoA <=> Acetyl-CoA + H2O + Oxaloacetate (R00351, EC 2.3.3.1). Catalysed by citrate synthase: BF638R_3567.
2. Citrate <=> cis-Aconitate. Citrate <=> cis-Aconitate + H2O (R01325, EC 4.2.1.3). Catalysed by aconitate hydratase: BF638R_3569.
3. cis-Aconitate <=> Isocitrate. Isocitrate <=> cis-Aconitate + H2O (R01900, EC 4.2.1.3). Catalysed by aconitate hydratase: BF638R_3569.
4. Isocitrate <=> Glyoxylate. Reaction R00479. No gene is listed for this step.
5. Acetyl-CoA + Glyoxylate => (S)-Malate. Reaction R00472 or R00473 then R10612. No gene is listed for this step.
6. (S)-Malate <=> Oxaloacetate. (S)-Malate + NAD+ <=> Oxaloacetate + NADH + H+ (R00342, EC 1.1.1.37). Catalysed by malate dehydrogenase: mdh (BF638R_0537), mdh (BF638R_3828).

[Ornithine-ammonia cycle (module M00978, partly present)]
1. Ammonia <=> L-Glutamine. ATP + L-Glutamate + Ammonia <=> ADP + Orthophosphate + L-Glutamine (R00253, EC 6.3.1.2). Catalysed by glutamine synthetase: glnA (BF638R_1018), BF638R_2353.
2. L-Glutamine <=> Carbamoyl phosphate. 2 ATP + L-Glutamine + HCO3- + H2O <=> 2 ADP + Orthophosphate + L-Glutamate + Carbamoyl phosphate (R00575, EC 6.3.5.5). Catalysed by carbamoyl-phosphate synthase large subunit: carB1 (BF638R_2649), carB2 (BF638R_3883); carbamoyl-phosphate synthase small subunit: carA (BF638R_2650).
3. Carbamoyl phosphate <=> L-Citrulline. Reaction R01398. No gene is listed for this step.
4. L-Citrulline <=> N-(L-Arginino)succinate. ATP + L-Citrulline + L-Aspartate <=> AMP + Diphosphate + N-(L-Arginino)succinate (R01954, EC 6.3.4.5). Catalysed by argininosuccinate synthase: argG (BF638R_0530).
5. N-(L-Arginino)succinate <=> L-Arginine. N-(L-Arginino)succinate <=> Fumarate + L-Arginine (R01086, EC 4.3.2.1). Catalysed by argininosuccinate lyase: argH (BF638R_0521).
6. L-Arginine <=> CO2 + Ammonia. Reaction R13308. No gene is listed for this step.

[Phenylalanine biosynthesis, chorismate => phenylpyruvate => phenylalanine (module M00024, partly present)]
1. Chorismate <=> Prephenate (R01715, EC 5.4.99.5). Catalysed by chorismate mutase: BF638R_3792.
2. Prephenate <=> Phenylpyruvate. Prephenate <=> Phenylpyruvate + H2O + CO2 (R01373, EC 4.2.1.51). Catalysed by prephenate dehydratase: BF638R_3790.
3. Phenylpyruvate <=> L-Phenylalanine. L-Phenylalanine + 2-Oxoglutarate <=> Phenylpyruvate + L-Glutamate (R00694, EC 2.6.1.1, 2.6.1.9). Catalysed by aspartate aminotransferase: aspC (BF638R_0594), BF638R_1601; histidinol-phosphate aminotransferase: BF638R_3035.

[C10-C20 isoprenoid biosynthesis, bacteria (module M00364, partly present)]
1. Dimethylallyl diphosphate + Isopentenyl diphosphate <=> Geranyl diphosphate. Dimethylallyl diphosphate + Isopentenyl diphosphate <=> Diphosphate + Geranyl diphosphate (R01658, EC 2.5.1.1). Catalysed by geranylgeranyl diphosphate synthase, type II: BF638R_3559.
2. Geranyl diphosphate + Isopentenyl diphosphate <=> trans,trans-Farnesyl diphosphate. Geranyl diphosphate + Isopentenyl diphosphate <=> Diphosphate + trans,trans-Farnesyl diphosphate (R02003, EC 2.5.1.10). Catalysed by geranylgeranyl diphosphate synthase, type II: BF638R_3559.
3. trans,trans-Farnesyl diphosphate + Isopentenyl diphosphate <=> Geranylgeranyl diphosphate. trans,trans-Farnesyl diphosphate + Isopentenyl diphosphate <=> Diphosphate + Geranylgeranyl diphosphate (R02061, EC 2.5.1.29). Catalysed by geranylgeranyl diphosphate synthase, type II: BF638R_3559.

[Further reactions]
* 2-Phosphoglycolate <=> Glycolate. 2-Phosphoglycolate + H2O <=> Glycolate + Orthophosphate (R01334, EC 3.1.3.18). Catalysed by phosphoglycolate phosphatase: gph (BF638R_0857), BF638R_0995, BF638R_3324.
* Hydrogen peroxide <=> Oxygen. 2 Hydrogen peroxide <=> Oxygen + 2 H2O (R00009, EC 1.11.1.6). Catalysed by catalase: katA (BF638R_1262).
* Glycine <=> L-Serine. 5,10-Methylenetetrahydrofolate + Glycine + H2O <=> Tetrahydrofolate + L-Serine (R00945, EC 2.1.2.1). Catalysed by glycine hydroxymethyltransferase: glyA (BF638R_2316).
* Hydroxypyruvate <=> D-Glycerate. D-Glycerate + NAD+ <=> Hydroxypyruvate + NADH + H+ (R01388, EC 1.1.1.29). Catalysed by glycerate dehydrogenase: BF638R_1916.
* Glycine <=> Ammonia. Glycine + Tetrahydrofolate + NAD+ <=> 5,10-Methylenetetrahydrofolate + Ammonia + CO2 + NADH + H+ (R01221, EC 1.4.1.27). Catalysed by glycine cleavage system P protein (glycine dehydrogenase): BF638R_2150; dihydrolipoyl dehydrogenase: pdhD (BF638R_0023), lpd (BF638R_1634); glycine cleavage system T protein (aminomethyltransferase): gcvT (BF638R_1305); glycine cleavage system H protein: BF638R_4244.
* 2-Methoxy-6-all-trans-polyprenyl-1,4-benzoquinol <=> 5-Methoxy-2-methyl-3-(all-trans-polyprenyl)benzene-1,4-diol. S-Adenosyl-L-methionine + 2-Methoxy-6-all-trans-polyprenyl-1,4-benzoquinol <=> S-Adenosyl-L-homocysteine + 5-Methoxy-2-methyl-3-(all-trans-polyprenyl)benzene-1,4-diol (R09737, EC 2.1.1.201). Catalysed by demethylmenaquinone methyltransferase / 2-methoxy-6-polyprenyl-1,4-benzoquinol methylase: ubiE.
* D-Fructose 6-phosphate <=> D-Mannose 6-phosphate. D-Mannose 6-phosphate <=> D-Fructose 6-phosphate (R00772, EC 5.3.1.8). Catalysed by mannose-6-phosphate isomerase: BF638R_1666.
* D-Mannose 6-phosphate <=> D-Mannose 1-phosphate (R01818, EC 5.4.2.8). Catalysed by phosphomannomutase: BF638R_3739.
* D-Mannose 1-phosphate <=> GDP-mannose. GTP + D-Mannose 1-phosphate <=> Diphosphate + GDP-mannose (R00885, EC 2.7.7.13). Catalysed by mannose-1-phosphate guanylyltransferase: BF638R_2826, BF638R_4202.
* Anthraniloyl-CoA <=> 2-Methylquinolin-4-ol. Anthraniloyl-CoA + 2 Malonyl-CoA <=> 2-Methylquinolin-4-ol + 3 CO2 + 3 CoA (R12049, EC 2.3.1.-). Catalysed by acyl carrier protein: acpP (BF638R_0169), BF638R_1456, BF638R_3141.1.
* Indoleglycerol phosphate <=> Indole. Indoleglycerol phosphate <=> Indole + D-Glyceraldehyde 3-phosphate (R02340, EC 4.2.1.20). Catalysed by tryptophan synthase alpha chain: trpA; tryptophan synthase beta chain: trpB; tryptophan synthase beta chain: trpB.
* L-Methionine <=> S-Adenosyl-L-methionine. Orthophosphate + Diphosphate + S-Adenosyl-L-methionine <=> ATP + L-Methionine + H2O (R00177, EC 2.5.1.6). Catalysed by S-adenosylmethionine synthetase: metK (BF638R_0058).
* Phosphoenolpyruvate <=> 3-Phosphonopyruvate (R00661, EC 5.4.2.9). Catalysed by phosphoenolpyruvate phosphomutase / 2-hydroxyethylphosphonate cytidylyltransferase: BF638R_1867.
* 3-Phosphonopyruvate <=> Phosphonoacetaldehyde. 3-Phosphonopyruvate <=> Phosphonoacetaldehyde + CO2 (R04053, EC 4.1.1.82). Catalysed by phosphonopyruvate decarboxylase: BF638R_1868.
